Pathway: Glycine, serine and threonine metabolism - Sphingomonas sp. MM-1
KEGG pathway sphm00260
Organism: Sphingomonas sp. MM-1 (Prokaryotes > Bacteria > Alphaproteobacteria > Sphingomonas)
Projected from a reference pathway through KEGG orthologs, so not all of it need apply to this organism.
Class: Metabolism > Amino acid metabolism

Threonine biosynthesis, aspartate => homoserine => threonine (module M00018, complete in this genome)
1. L-Aspartate => 4-Phospho-L-aspartate. ATP + L-Aspartate <=> ADP + 4-Phospho-L-aspartate (R00480, EC 2.7.2.4). Catalysed by aspartate kinase: G432_17555.
2. 4-Phospho-L-aspartate => L-Aspartate 4-semialdehyde. L-Aspartate 4-semialdehyde + Orthophosphate + NADP+ <=> 4-Phospho-L-aspartate + NADPH + H+ (R02291, EC 1.2.1.11). Catalysed by aspartate-semialdehyde dehydrogenase: G432_00910.
3. L-Aspartate 4-semialdehyde <=> L-Homoserine. L-Homoserine + NAD+ <=> L-Aspartate 4-semialdehyde + NADH + H+ (R01773, EC 1.1.1.3). Catalysed by homoserine dehydrogenase: G432_09610. Alternatively: L-Homoserine + NADP+ <=> L-Aspartate 4-semialdehyde + NADPH + H+ (R01775, EC 1.1.1.3). Catalysed by homoserine dehydrogenase: G432_09610.
4. L-Homoserine => O-Phospho-L-homoserine. ATP + L-Homoserine <=> ADP + O-Phospho-L-homoserine (R01771, EC 2.7.1.39). Catalysed by homoserine kinase type II: G432_01380.
5. O-Phospho-L-homoserine => L-Threonine. O-Phospho-L-homoserine + H2O <=> L-Threonine + Orthophosphate (R01466, EC 4.2.3.1). Catalysed by threonine synthase: G432_13335, G432_14295.

Serine biosynthesis, glycerate-3P => serine (module M00020, complete in this genome)
1. 3-Phospho-D-glycerate <=> 3-Phosphonooxypyruvate. 3-Phospho-D-glycerate + NAD+ <=> 3-Phosphonooxypyruvate + NADH + H+ (R01513, EC 1.1.1.95). Catalysed by D-3-phosphoglycerate dehydrogenase / 2-oxoglutarate reductase: G432_17680.
2. 3-Phosphonooxypyruvate <=> O-Phospho-L-serine. O-Phospho-L-serine + 2-Oxoglutarate <=> 3-Phosphonooxypyruvate + L-Glutamate (R04173, EC 2.6.1.52). Catalysed by phosphoserine aminotransferase: G432_17685.
3. O-Phospho-L-serine => L-Serine. O-Phospho-L-serine + H2O <=> L-Serine + Orthophosphate (R00582, EC 3.1.3.3). Catalysed by phosphoserine phosphatase: G432_14445.

Glycine cleavage system (module M00621, complete in this genome)
1. Glycine + Lipoylprotein <=> [Protein]-S8-aminomethyldihydrolipoyllysine + CO2 (R03425, EC 1.4.4.2). Catalysed by glycine cleavage system P protein (glycine dehydrogenase) subunit 1: G432_01350; glycine cleavage system P protein (glycine dehydrogenase) subunit 2: G432_01345.
2. [Protein]-S8-aminomethyldihydrolipoyllysine + Tetrahydrofolate <=> Dihydrolipoylprotein + 5,10-Methylenetetrahydrofolate + Ammonia (R04125, EC 2.1.2.10). Catalysed by glycine cleavage system T protein (aminomethyltransferase): gcvT (G432_01365).
3. Dihydrolipoylprotein => Lipoylprotein. Dihydrolipoylprotein + NAD+ <=> Lipoylprotein + NADH + H+ (R03815, EC 1.8.1.4). Catalysed by dihydrolipoyl dehydrogenase: G432_03945, G432_08180.
4. From the substrate of step 2: Glycine + Tetrahydrofolate => Ammonia + 5,10-Methylenetetrahydrofolate. Glycine + Tetrahydrofolate + NAD+ <=> 5,10-Methylenetetrahydrofolate + Ammonia + CO2 + NADH + H+ (R01221, EC 1.4.1.27). Catalysed by glycine cleavage system P protein (glycine dehydrogenase) subunit 1: G432_01350; glycine cleavage system P protein (glycine dehydrogenase) subunit 2: G432_01345; dihydrolipoyl dehydrogenase: G432_03945, G432_08180; glycine cleavage system T protein (aminomethyltransferase): gcvT; glycine cleavage system H protein: G432_01360.

Further reactions
- Glycine <=> L-Serine. 5,10-Methylenetetrahydrofolate + Glycine + H2O <=> Tetrahydrofolate + L-Serine (R00945, EC 2.1.2.1). Catalysed by glycine hydroxymethyltransferase: glyA (G432_04090).
- L-Serine => Pyruvate. L-Serine <=> Pyruvate + Ammonia (R00220, EC 4.3.1.17, 4.3.1.19). Catalysed by L-serine dehydratase: G432_11570; threonine dehydratase: G432_08280, G432_16050.
- L-Threonine <=> Glycine. L-Threonine <=> Glycine + Acetaldehyde (R00751, EC 4.1.2.48). Catalysed by threonine aldolase: G432_15165.
- Glycine => Glyoxylate. Glycine + H2O + Oxygen <=> Glyoxylate + Ammonia + Hydrogen peroxide (R00366, EC 1.4.3.3). Catalysed by D-amino-acid oxidase: G432_06125.
- Glycine => 5-Aminolevulinate. Succinyl-CoA + Glycine <=> 5-Aminolevulinate + CoA + CO2 (R00830, EC 2.3.1.37). Catalysed by 5-aminolevulinate synthase: G432_04075.
- Glycine <=> L-Allothreonine. L-Allothreonine <=> Glycine + Acetaldehyde (R06171, EC 4.1.2.48). Catalysed by threonine aldolase: G432_15165.
- L-Threonine => 2-Oxobutanoate. L-Threonine <=> 2-Oxobutanoate + Ammonia (R00996, EC 4.3.1.19). Catalysed by threonine dehydratase: G432_08280, G432_16050.
- L-Serine => Phosphatidylserine. CDP-diacylglycerol + L-Serine <=> CMP + Phosphatidylserine (R01800, EC 2.7.8.8). Catalysed by CDP-diacylglycerol---serine O-phosphatidyltransferase: G432_04300.
- L-Serine => L-Tryptophan. L-Serine + Indoleglycerol phosphate <=> L-Tryptophan + D-Glyceraldehyde 3-phosphate + H2O (R02722, EC 4.2.1.20). Catalysed by tryptophan synthase alpha chain: trpA (G432_01895); tryptophan synthase beta chain: G432_01890.
- 2-Phospho-D-glycerate <=> 3-Phospho-D-glycerate (R01518, EC 5.4.2.11). Catalysed by 2,3-bisphosphoglycerate-dependent phosphoglycerate mutase: gpmA (G432_10000).

Modules complete in this genome
- Serine biosynthesis, glycerate-3P => serine (M00020)
- Threonine biosynthesis, aspartate => homoserine => threonine (M00018)
- Glycine cleavage system (M00621)
